AGORA2 Clostridium botulinum BKT015925: Fructose and mannose metabolism
Organism: Clostridium botulinum BKT015925
16 reactions and 26 genes.

1. Allulose 6-phosphate epimerase (ALLULPE), EC 5.1.3, 5.1.3.-
   Allulose 6-phosphate <-> D-Fructose 6-phosphate  (cytosol)
   Genes: CBC4_RS03655

2. ADP:D-fructose-6-phosphate 1-phosphotransferase (ADP1P)
   ADP + D-Fructose 6-phosphate <-> AMP + D-Fructose 1,6-bisphosphate + H+  (cytosol)
   Genes: CBC4_RS09510 or WP_019278564.1

3. Mannose-6-Phosphate Isomerase (MAN6PI), EC 5.3.1.8
   D-Mannose 6-phosphate <-> D-Fructose 6-phosphate  (cytosol)
   Genes: CBC4_RS08475 or WP_013724998.1 or CBC4_RS03975

4. ATP:erythritol 4-phosphotransferase (ETLPT)
   ATP + Erythritol <-> ADP + D-Erythritol 4-phosphate  (cytosol)
   Genes: CBC4_RS11755 or WP_029169367.1 or WP_039243573.1 or CBC4_RS11740

5. D-Fructose 1-Phosphate D-Glyceraldehyde-3-Phosphate-Lyase (FBA2), EC 4.1.2.13
   D-Fructose 1-phosphate <-> Dihydroxyacetone phosphate + D-Glyceraldehyde  (cytosol)
   Genes: CBC4_RS02770

6. Triokinase (TRIOK), EC 2.7.1.28
   ATP + D-Glyceraldehyde -> ADP + Glyceraldehyde 3-phosphate + H+  (cytosol)
   Genes: WP_013724344.1 or CBC4_RS00585

7. Fructose-2, 6-Bisphosphate 2-Phosphatase (FBP26), EC 3.1.3.46
   beta-D-fructofuranose 2,6-bisphosphate(4-) + H2O -> D-Fructose 6-phosphate + phosphate  (cytosol)
   Genes: WP_013726500.1

8. Fucokinase (FK), EC 2.7.1.52
   ATP + L-fucose -> ADP + L-Fucose 1-phosphate + H+  (cytosol)
   Genes: CBC4_RS04585 or WP_013725123.1 or WP_013726229.1

9. Hexokinase (D-Mannose:ATP) (HEX4), EC 2.7.1.1, 2.7.1.7
   ATP + D-Mannose -> ADP + H+ + D-Mannose 6-phosphate  (cytosol)

10. Phosphomannomutase (PMANM), EC 5.4.2.8
   D-Mannose 1-phosphate <-> D-Mannose 6-phosphate  (cytosol)
   Genes: CBC4_RS04985 or CBC4_RS09295

11. mannose-1-phosphate guanylyltransferase (MAN1PT), EC 2.7.7.13
   GTP + H+ + D-Mannose 1-phosphate -> GDP-alpha-D-mannose(2-) + Diphosphate  (cytosol)
   Genes: CBC4_RS09295 or CBC4_RS09295

12. Mannose-1-Phosphate Guanylyltransferase (GDP) (MAN1PT2), EC 2.7.7.22
   GDP + H+ + D-Mannose 1-phosphate -> GDP-alpha-D-mannose(2-) + phosphate  (cytosol)
   Genes: CBC4_RS11725 or CBC4_RS11725

13. Alpha-galactosidase (EC 3.2.1.22) (MANA4)
   H2O + mannotriose (beta-1,4) <-> D-Galactose + Melibiose  (cytosol)
   Genes: CBC4_RS01870 or WP_013724570.1

14. salicylaldehyde:NAD+ oxidoreductase (SCALDOR)
   H2O + NAD+ + Salicylaldehyde <-> 2 H+ + NADH + Salicylic acid, o-Hydroxybenzoic acid  (cytosol)
   Genes: WP_013725147.1 or CBC4_RS04700

15. xylose isomerase (XYLI2), EC 5.3.1.5
   D-glucose <-> D-Fructose  (cytosol)
   Genes: CBC4_RS10995 or WP_013726370.1

16. Hexokinase (D-Fructose:ATP) (HEX7), EC 2.7.1.1, 2.7.1.4
   ATP + D-Fructose -> ADP + D-Fructose 6-phosphate + H+  (cytosol)